Pentose phosphate pathway in an organism or community that the file does not name
Subsystem of NT5048 (franciscozorrilla/melanie_screen_GEMs), a genome-scale metabolic model of an organism or community that the file does not name. It holds 9 reactions and 8 genes.
The model file names no subsystems; reactions are grouped by the subsystem or pathway that their identifiers have in BiGG, VMH, KEGG or MetaCyc, so a group may be only a fragment of its pathway.

- 2-Dehydro-3-deoxy-D-gluconate 6-phosphate → Glyceraldehyde 3-phosphate + Pyruvate in the cytosol. 2-dehydro-3-deoxy-phosphogluconate aldolase (EC 4.1.2.55), encoded by NZ_CP070062_1_2512.
- Glyceraldehyde 3-phosphate + Sedoheptulose 7-phosphate ⇌ D-Erythrose 4-phosphate + D-Fructose 6-phosphate in the cytosol. Transaldolase (EC 2.2.1.2), encoded by NZ_CP070062_1_1783.
- Sedoheptulose 1,7-bisphosphate ⇌ Dihydroxyacetone phosphate + D-Erythrose 4-phosphate in the cytosol. Sedoheptulose 1,7-bisphosphate D-glyceraldehyde-3-phosphate-lyase (EC 4.1.2.13), no gene assigned.
- D-Erythrose 4-phosphate + D-Xylulose 5-phosphate ⇌ D-Fructose 6-phosphate + Glyceraldehyde 3-phosphate in the cytosol. Transketolase (EC 2.2.1.1), encoded by NZ_CP070062_1_1782 or (NZ_CP070062_1_1781 and NZ_CP070062_1_1782).
- Alpha-D-Ribose 5-phosphate + D-Xylulose 5-phosphate ⇌ Glyceraldehyde 3-phosphate + Sedoheptulose 7-phosphate in the cytosol. Transketolase (EC 2.2.1.1), encoded by NZ_CP070062_1_1782 or (NZ_CP070062_1_1781 and NZ_CP070062_1_1782).
- ATP + Sedoheptulose 7-phosphate → ADP + H+ + Sedoheptulose 1,7-bisphosphate in the cytosol. Phosphofructokinase (s7p) (EC 2.7.1.11), encoded by NZ_CP070062_1_1710.
- D-Glucose 6-phosphate ⇌ Beta D glucose 6 phosphate in the cytosol. Glucose 6 phosphate isomerase (EC 5.3.1.9), encoded by NZ_CP070062_1_1511.
- Alpha-D-Ribose 5-phosphate ⇌ D-Ribulose 5-phosphate in the cytosol. Ribose-5-phosphate isomerase (EC 5.3.1.6), encoded by NZ_CP070062_1_2480.
- D-Ribulose 5-phosphate ⇌ D-Xylulose 5-phosphate in the cytosol. Ribulose 5-phosphate 3-epimerase (EC 5.1.3.1), encoded by NZ_CP070062_1_2722.

Genes: NZ_CP070062_1_2512, NZ_CP070062_1_1511, NZ_CP070062_1_1710, NZ_CP070062_1_2722, NZ_CP070062_1_2480, NZ_CP070062_1_1783, NZ_CP070062_1_1782, NZ_CP070062_1_1781